# Protein processing in endoplasmic reticulum - Burkholderia thailandensis E264
KEGG pathway bte04141
Organism: Burkholderia thailandensis E264 (Prokaryotes > Bacteria > Betaproteobacteria > Burkholderia)
The steps and any description are KEGG's general ones. This genome's genes are matched to them by orthology.
Class: Genetic Information Processing > Folding, sorting and degradation

The endoplasmic reticulum (ER) is a subcellular organelle where proteins are folded with the help of lumenal chaperones. Newly synthesized peptides enter the ER via the sec61 pore and are glycosylated. Correctly folded proteins are packaged into transport vesicles that shuttle them to the Golgi complex. Misfolded proteins are retained within the ER lumen in complex with molecular chaperones. Proteins that are terminally misfolded bind to BiP and are directed toward degradation through the proteasome in a process called ER-associated degradation (ERAD). Accumulation of misfolded proteins in the ER causes ER stress and activates a signaling pathway called the unfolded protein response (UPR). In certain severe situations, however, the protective mechanisms activated by the UPR are not sufficient to restore normal ER function and cells die by apoptosis.

## Genes
  BTH_I0955: heat shock protein HtpG [K04079]
  BTH_I2809: heat shock protein, Hsp20 family [K13993]
  BTH_II0924: heat shock protein, family [K13993]
  BTH_II2321: stress response protein [K13993]
